One subsystem of bin_9_metaspades (gzampieri/coco_paper), a genome-scale metabolic model of an organism or community that the file does not name: 5 reactions and 5 genes.
The model file names no subsystems; reactions are grouped by the subsystem or pathway that their identifiers have in BiGG, VMH, KEGG or MetaCyc, so a group may be only a fragment of its pathway.

reaction | equation | compartment | EC | gene rule | PMID
DCMP deaminase | DCMP + H+ + H2O ⇌ DUMP + Ammonium | cytosol | 3.5.4.12 | bin_9_metaspades__6_53 | -
Thymidylate synthase (FAD dependent) | DUMP + H+ + 5,10-Methylenetetrahydrofolate + NADPH → DTMP + NADP+ + 5,6,7,8-Tetrahydrofolate | cytosol | 2.1.1.148 | bin_9_metaspades__30_22 | -
Pyrimidine-nucleoside phosphorylase (cytosine) | Cytosine + Alpha-D-Ribose 1-phosphate → Cytidine + Phosphate | cytosol | 2.4.2.2 | bin_9_metaspades__7_5 | -
ITP:cytidine 5'-phosphotransferase | Cytidine + ITP → CMP + H+ + IDP | cytosol | 2.7.1.48 | bin_9_metaspades__2_12 | -
Uridine kinase (ITP:Uridine) | ITP + Uridine → H+ + IDP + UMP | cytosol | 2.7.1.48 | bin_9_metaspades__1_86 or bin_9_metaspades__2_12 | -

Subsystem: Pyrimidine metabolism